SRR9220520.asm1 (Gibbons-Lab/2021_microbiome_course_data): Membrane Lipid Metabolism
Organism: an organism or community that the file does not name
33 reactions and 5 genes.
The model file names no subsystems; reactions are grouped by the subsystem or pathway that their identifiers have in BiGG, VMH, KEGG or MetaCyc, so a group may be only a fragment of its pathway.

- Acetyl-CoA + ATP + Bicarbonate -> ADP + H+ + Malonyl CoA + Phosphate in the cytosol. Acetyl-CoA carboxylase (EC 6.4.1.2), encoded by k141_26_100 or k141_26_101 or (k141_26_100 and k141_26_101).
- Acyl carrier protein + Malonyl CoA <-> CoA + Malonyl-[acyl-carrier protein] in the cytosol. Malonyl-CoA-ACP transacylase (EC 2.3.1.-, 2.3.1.0, 2.3.1.39, 2.3.1.85, 2.3.1.86), encoded by k141_26_102.
- FAD + Palmitoyl-CoA (n-C16:0CoA) <-> FADH2 + Trans-Hexadec-2-enoyl-CoA in the cytosol. Acyl-CoA dehydrogenase (hexadecanoyl-CoA) (EC 1.3.3.6, 1.3.8.7, 1.3.8.8, 1.3.8.9, 1.3.99.-, 1.3.99.3), no gene assigned.
- Hexadecenoyl-CoA (n-C16:1CoA) <-> Trans-Hexadec-2-enoyl-CoA in the cytosol. 3-cis-2-trans-enoyl-CoA isomerase (EC 5.3.3.8), encoded by k141_14_239.
- (S)-3-Hydroxyhexadecanoyl-CoA <-> H2O + Trans-Hexadec-2-enoyl-CoA in the cytosol. 3-hydroxyacyl-CoA dehydratase (3-hydroxyhexadecanoyl-CoA) (EC 4.2.1.17, 4.2.1.74), encoded by k141_14_239.
- Acetyl-CoA + Oxalate <-> Acetate + Oxalyl-CoA in the cytosol. Acetyl-CoA:oxalate CoA-transferase, encoded by k141_18_71.
- Tetradecenoyl-CoA (n-C14:1CoA) <-> Trans-Tetradec-2-enoyl-CoA in the cytosol. 3-cis-2-trans-enoyl-CoA isomerase (EC 5.3.3.8), encoded by k141_14_239.
- (S)-3-Hydroxytetradecanoyl-CoA <-> H2O + Trans-Tetradec-2-enoyl-CoA in the cytosol. 3-hydroxyacyl-CoA dehydratase (3-hydroxytetradecanoyl-CoA) (EC 4.2.1.17, 4.2.1.74), encoded by k141_14_239.
- Octadecenoyl-CoA (n-C18:1CoA) <-> Trans-Octadec-2-enoyl-CoA in the cytosol. 3-cis-2-trans-enoyl-CoA isomerase (EC 5.3.3.8), encoded by k141_14_239.
- (S)-3-Hydroxyoctadecanoyl-CoA <-> H2O + Trans-Octadec-2-enoyl-CoA in the cytosol. 3-hydroxyacyl-CoA dehydratase (3-hydroxyoctadecanoyl-CoA) (EC 4.2.1.134, 4.2.1.17), encoded by k141_14_239.
- 3-Ocopentanoyl-CoA + H+ + NADH <-> 3-Hydroxypentoyl-CoA + NAD+ in the cytosol. 3-hydroxyacyl-CoA dehydrogenase (3-hydroxyacyl-CoA dehydrogenase (3-oxovaleryl-CoA)), encoded by k141_14_239.
- 3-Hydroxypentoyl-CoA <-> H2O + Pent-2-enoyl-CoA in the cytosol. 3-hydroxyacyl-CoA dehydratase (3-hydroxypentanoyl-CoA), encoded by k141_14_239.
- (S)-3-Hydroxybutanoyl-CoA <-> Crotonoyl-CoA + H2O in the cytosol. 3-hydroxyacyl-CoA dehydratase (3-hydroxybutanoyl-CoA) (EC 4.2.1.150, 4.2.1.17, 4.2.1.55), encoded by k141_14_239.
- (S)-3-Hydroxyhexanoyl-CoA <-> H2O + Trans-Hex-2-enoyl-CoA in the cytosol. 3-hydroxyacyl-CoA dehydratase (3-hydroxyhexanoyl-CoA) (EC 4.2.1.17, 4.2.1.74), encoded by k141_14_239.
- (S)-3-Hydroxyoctanoyl-CoA <-> H2O + Trans-Oct-2-enoyl-CoA in the cytosol. 3-hydroxyacyl-CoA dehydratase (3-hydroxyoctanoyl-CoA) (EC 4.2.1.17, 4.2.1.74), encoded by k141_14_239.
- (S)-3-Hydroxydecanoyl-CoA <-> Trans-Dec-2-enoyl-CoA + H2O in the cytosol. 3-hydroxyacyl-CoA dehydratase (3-hydroxydecanoyl-CoA) (EC 4.2.1.17, 4.2.1.74), encoded by k141_14_239.
- (S)-3-Hydroxydodecanoyl-CoA <-> Trans-Dodec-2-enoyl-CoA + H2O in the cytosol. 3-hydroxyacyl-CoA dehydratase (3-hydroxydodecanoyl-CoA) (EC 4.2.1.17, 4.2.1.74), encoded by k141_14_239.
- Acetoacetyl-CoA + H+ + NADH <-> (S)-3-Hydroxybutanoyl-CoA + NAD+ in the cytosol. 3-hydroxyacyl-CoA dehydrogenase (acetoacetyl-CoA) (EC 1.1.1.35), encoded by k141_14_239.
- (S)-3-Hydroxybutanoyl-CoA + NAD+ -> Acetoacetyl-CoA + H+ + NADH in the cytosol. 3-hydroxyacyl-CoA dehydrogenase (acetoacetyl-CoA) (EC 1.1.1.35), encoded by k141_14_239.
- 3-Oxohexanoyl-CoA + H+ + NADH <-> (S)-3-Hydroxyhexanoyl-CoA + NAD+ in the cytosol. 3-hydroxyacyl-CoA dehydrogenase (3-oxohexanoyl-CoA) (EC 1.1.1.211, 1.1.1.35), encoded by k141_14_239.
- (S)-3-Hydroxyhexanoyl-CoA + NAD+ -> 3-Oxohexanoyl-CoA + H+ + NADH in the cytosol. 3-hydroxyacyl-CoA dehydrogenase (3-oxohexanoyl-CoA) (EC 1.1.1.211, 1.1.1.35), encoded by k141_14_239.
- 3-Oxooctanoyl-CoA + H+ + NADH <-> (S)-3-Hydroxyoctanoyl-CoA + NAD+ in the cytosol. 3-hydroxyacyl-CoA dehydrogenase (3-oxooctanoyl-CoA) (EC 1.1.1.211, 1.1.1.35), encoded by k141_14_239.
- (S)-3-Hydroxyoctanoyl-CoA + NAD+ -> 3-Oxooctanoyl-CoA + H+ + NADH in the cytosol. 3-hydroxyacyl-CoA dehydrogenase (3-oxooctanoyl-CoA) (EC 1.1.1.211, 1.1.1.35), encoded by k141_14_239.
- 3-Oxodecanoyl-CoA + H+ + NADH <-> (S)-3-Hydroxydecanoyl-CoA + NAD+ in the cytosol. 3-hydroxyacyl-CoA dehydrogenase (3-oxodecanoyl-CoA) (EC 1.1.1.211, 1.1.1.35), encoded by k141_14_239.
- (S)-3-Hydroxydecanoyl-CoA + NAD+ -> 3-Oxodecanoyl-CoA + H+ + NADH in the cytosol. 3-hydroxyacyl-CoA dehydrogenase (3-oxodecanoyl-CoA) (EC 1.1.1.211, 1.1.1.35), encoded by k141_14_239.
- 3-Oxododecanoyl-CoA + H+ + NADH <-> (S)-3-Hydroxydodecanoyl-CoA + NAD+ in the cytosol. 3-hydroxyacyl-CoA dehydrogenase (3-oxododecanoyl-CoA) (EC 1.1.1.211, 1.1.1.35), encoded by k141_14_239.
- (S)-3-Hydroxydodecanoyl-CoA + NAD+ -> 3-Oxododecanoyl-CoA + H+ + NADH in the cytosol. 3-hydroxyacyl-CoA dehydrogenase (3-oxododecanoyl-CoA) (EC 1.1.1.211, 1.1.1.35), encoded by k141_14_239.
- 3-Oxotetradecanoyl-CoA + H+ + NADH <-> (S)-3-Hydroxytetradecanoyl-CoA + NAD+ in the cytosol. 3-hydroxyacyl-CoA dehydrogenase (3-oxotetradecanoyl-CoA) (EC 1.1.1.211, 1.1.1.35), encoded by k141_14_239.
- (S)-3-Hydroxytetradecanoyl-CoA + NAD+ -> 3-Oxotetradecanoyl-CoA + H+ + NADH in the cytosol. 3-hydroxyacyl-CoA dehydrogenase (3-oxotetradecanoyl-CoA) (EC 1.1.1.211, 1.1.1.35), encoded by k141_14_239.
- 3-Oxohexadecanoyl-CoA + H+ + NADH <-> (S)-3-Hydroxyhexadecanoyl-CoA + NAD+ in the cytosol. 3-hydroxyacyl-CoA dehydrogenase (3-oxohexadecanoyl-CoA) (EC 1.1.1.211, 1.1.1.35), encoded by k141_14_239.
- (S)-3-Hydroxyhexadecanoyl-CoA + NAD+ -> 3-Oxohexadecanoyl-CoA + H+ + NADH in the cytosol. 3-hydroxyacyl-CoA dehydrogenase (3-oxohexadecanoyl-CoA) (EC 1.1.1.211, 1.1.1.35), encoded by k141_14_239.
- 3-Oxooctadecanoyl-CoA + H+ + NADH <-> (S)-3-Hydroxyoctadecanoyl-CoA + NAD+ in the cytosol. 3-hydroxyacyl-CoA dehydrogenase (3-oxooctadecanoyl-CoA), peroxisomal (EC 1.1.1.35), encoded by k141_14_239.
- (S)-3-Hydroxyoctadecanoyl-CoA + NAD+ -> 3-Oxooctadecanoyl-CoA + H+ + NADH in the cytosol. 3-hydroxyacyl-CoA dehydrogenase (3-oxooctadecanoyl-CoA) (EC 1.1.1.35), encoded by k141_14_239.

Genes: k141_26_100, k141_26_101, k141_18_71, k141_14_239, k141_26_102